inosine-5'-phosphate biosynthesis II in an organism or community that the file does not name
Subsystem of ec042 (PaulineGHG/aucomana), a genome-scale metabolic model of an organism or community that the file does not name. It holds 5 reactions and 5 genes.

1. phosphoribosylaminoimidazole carboxylase
   5-amino-1-(5-phospho-D-ribosyl)imidazole-4-carboxylate + 2 H+ <=> 5-amino-1-(5-phospho-β-D-ribosyl)imidazole + CO2  (cytosol)
   Genes: (EC042_0565) or (EC042_0566)

2. bifunctional purine biosynthesis protein [includes phosphoribosylaminoimidazolecarboxamide formyltransferase; IMP cyclohydrolase]
   IMP + H2O <=> 5-formamido-1-(5-phospho-D-ribosyl)-imidazole-4-carboxamide  (cytosol)
   Genes: EC042_4373

3. bifunctional purine biosynthesis protein [includes phosphoribosylaminoimidazolecarboxamide formyltransferase; IMP cyclohydrolase]
   an N10-formyltetrahydrofolate + 5-amino-1-(5-phospho-D-ribosyl)imidazole-4-carboxamide <=> a tetrahydrofolate + 5-formamido-1-(5-phospho-D-ribosyl)-imidazole-4-carboxamide  (cytosol)
   Genes: EC042_4373

4. phosphoribosylaminoimidazole-succinocarboxamide synthase
   ATP + L-aspartate + 5-amino-1-(5-phospho-D-ribosyl)imidazole-4-carboxylate => H+ + ADP + phosphate + 5'-phosphoribosyl-4-(N-succinocarboxamide)-5-aminoimidazole  (cytosol)
   Genes: EC042_2677

5. adenylosuccinate lyase
   5'-phosphoribosyl-4-(N-succinocarboxamide)-5-aminoimidazole <=> 5-amino-1-(5-phospho-D-ribosyl)imidazole-4-carboxamide + fumarate  (cytosol)
   Genes: EC042_1202